Metabolic pathways - Enterobacter hormaechei CAV1176 (part 9 of 10)
KEGG pathway ehm01100
Organism: Enterobacter hormaechei CAV1176 (Prokaryotes > Bacteria > Enterobacteria > Enterobacter)
Derived from the reference map by orthology, which does not show that the pathway is active here.

Further reactions:
dTMP <=> Thymine. dTMP + H2O <=> Thymine + 2-Deoxy-D-ribose 1-phosphate (R12956, EC 3.2.2.10). Catalysed by pyrimidine/purine-5'-nucleotide nucleosidase: AB284_07775.
Thymidine <=> dTMP. dTMP + H2O <=> Thymidine + Orthophosphate (R01569, EC 3.1.3.5, 3.1.3.89, 3.1.3.-). Catalysed by 5'-nucleotidase: AB284_18775; 5'/3'-nucleotidase: surE; 5'-nucleotidase: AB284_23795; 5'-deoxynucleotidase: AB284_10050; pyrimidine 5'-nucleotidase: AB284_21820; 5'-nucleotidase / UDP-sugar diphosphatase: ushA.
7,8-Diaminononanoate <=> 8-Amino-7-(carboxyamino)nonanoate. 7,8-Diaminononanoate + CO2 <=> 8-Amino-7-(carboxyamino)nonanoate (R12933, EC 6.3.3.3). Catalysed by dethiobiotin synthetase: AB284_15040, bioD.
3-Hydroxypimeloyl-CoA <=> 3-Oxopimeloyl-CoA. 3-Hydroxypimeloyl-CoA + NAD+ <=> 3-Oxopimeloyl-CoA + NADH + H+ (R05305, EC 1.1.1.35). Catalysed by 3-hydroxyacyl-CoA dehydrogenase / enoyl-CoA hydratase / 3-hydroxybutyryl-CoA epimerase: fadJ; 3-hydroxyacyl-CoA dehydrogenase / enoyl-CoA hydratase / 3-hydroxybutyryl-CoA epimerase / enoyl-CoA isomerase: fadB.
3-Oxopimeloyl-CoA <=> Glutaryl-CoA. 3-Oxopimeloyl-CoA + CoA <=> Glutaryl-CoA + Acetyl-CoA (R05586, EC 2.3.1.16). Catalysed by acetyl-CoA acyltransferase: fadA, fadI.
Biotin <=> Biotinyl-5'-AMP. ATP + Biotin <=> Diphosphate + Biotinyl-5'-AMP (R01074, EC 6.3.4.15). Catalysed by BirA family transcriptional regulator, biotin operon repressor / biotin---[acetyl-CoA-carboxylase] ligase: AB284_03075.
Biotinyl-5'-AMP <=> Holo-[carboxylase]. Biotinyl-5'-AMP + Apo-[carboxylase] <=> AMP + Holo-[carboxylase] (R05145, EC 6.3.4.15). Catalysed by BirA family transcriptional regulator, biotin operon repressor / biotin---[acetyl-CoA-carboxylase] ligase: AB284_03075.
Urea <=> HCO3-. Urea + 2 H2O <=> HCO3- + 2 Ammonia (R13420, EC 3.5.1.5). Catalysed by urease subunit alpha: ureC (AB284_06185); urease subunit beta: ureB (AB284_06190); urease subunit gamma: ureA (AB284_06195).
HCO3- <=> CO2. HCO3- + H+ <=> CO2 + H2O (R10092, EC 4.2.1.1). Catalysed by carbonic anhydrase: AB284_15560, AB284_21110; carbonic anhydrase: AB284_05010.
Starch <=> Dextrin. Starch <=> Dextrin + Maltose (R02112, EC 3.2.1.1). Catalysed by alpha-amylase: malS (AB284_02955), AB284_11445; maltose alpha-D-glucosyltransferase / alpha-amylase: AB284_07445.
Maltodextrin <=> Maltose. Maltodextrin + H2O <=> Maltose (R11262, EC 3.2.1.1). Catalysed by alpha-amylase: malS, AB284_11445; maltose alpha-D-glucosyltransferase / alpha-amylase: AB284_07445.
Maltose <=> D-Glucose. Maltose + H2O <=> 2 D-Glucose (R00028, EC 3.2.1.20). Catalysed by alpha-glucosidase: AB284_18040, AB284_20225.
Maltose <=> alpha,alpha-Trehalose (R01557, EC 5.4.99.16). Catalysed by maltose alpha-D-glucosyltransferase / alpha-amylase: AB284_07445.
Maltose <=> D-Glucose. Amylose + n D-Glucose <=> n Maltose (R05196, EC 2.4.1.25). Catalysed by 4-alpha-glucanotransferase: malQ.
Tetrahydrobiopterin <=> 7,8-Dihydrobiopterin. Tetrahydrobiopterin + NADP+ <=> 7,8-Dihydrobiopterin + NADPH + H+ (R11765, EC 1.5.1.3). Catalysed by dihydrofolate reductase: folA.
O-Acetyl-L-serine <=> S-Sulfo-L-cysteine. O-Acetyl-L-serine + Thiosulfate <=> S-Sulfo-L-cysteine + Acetate (R03132, EC 2.5.1.144). Catalysed by S-sulfo-L-cysteine synthase (O-acetyl-L-serine-dependent): cysM (AB284_09600).
Naringenin <=> Naringenin 7-O-beta-D-glucoside. Naringenin 7-O-beta-D-glucoside + H2O <=> Naringenin + beta-D-Glucose (R13081, EC 3.2.1.21). Catalysed by beta-glucosidase: AB284_10580.
N-Acetylneuraminate <=> N-Acetyl-D-mannosamine. N-Acetylneuraminate <=> N-Acetyl-D-mannosamine + Pyruvate (R01811, EC 4.1.3.3). Catalysed by N-acetylneuraminate lyase: AB284_05195.
Tyramine <=> 4-Hydroxyphenylacetaldehyde. Tyramine + H2O + Oxygen <=> 4-Hydroxyphenylacetaldehyde + Ammonia + Hydrogen peroxide (R02382, EC 1.4.3.21). Catalysed by primary-amine oxidase: tynA.
L-2,4-Diaminobutanoate <=> 1,3-Diaminopropane. L-2,4-Diaminobutanoate <=> 1,3-Diaminopropane + CO2 (R07650, EC 4.1.1.86). Catalysed by L-2,4-diaminobutyrate decarboxylase: AB284_10660.
1,3-Diaminopropane <=> 3-Aminopropanal. 1,3-Diaminopropane + Oxygen + H2O <=> 3-Aminopropanal + Ammonia + Hydrogen peroxide (R03139, EC 1.4.3.21). Catalysed by primary-amine oxidase: tynA.
(S)-4-Hydroxymandelonitrile <=> Dhurrin. Dhurrin + H2O <=> (S)-4-Hydroxymandelonitrile + beta-D-Glucose (R10035, EC 3.2.1.21). Catalysed by beta-glucosidase: AB284_10580.
Reduced FMN <=> FMN. Reduced FMN + NADP+ <=> FMN + NADPH + H+ (R05706, EC 1.5.1.38). Catalysed by FMN reductase: AB284_17350.
Reduced FMN <=> Prenylated FMNH2. Dimethylallyl phosphate + Reduced FMN <=> Prenylated FMNH2 + Orthophosphate (R11225, EC 2.5.1.129). Catalysed by flavin prenyltransferase: AB284_08005, AB284_09925.
2-Hydroxyhepta-2,4-dienedioate <=> 2,4-Dihydroxyhept-2-enedioate. 2-Hydroxyhepta-2,4-dienedioate + H2O <=> 2,4-Dihydroxyhept-2-enedioate (R06897, EC 4.2.1.-). Catalysed by 2-oxo-hept-3-ene-1,7-dioate hydratase: AB284_21965.
2-Oxohept-3-enedioate <=> 2,4-Dihydroxyhept-2-enedioate. 2-Oxohept-3-enedioate + H2O <=> 2,4-Dihydroxyhept-2-enedioate (R04132, EC 4.2.1.-). Catalysed by 2-oxo-hept-3-ene-1,7-dioate hydratase: AB284_21965.
L-Ribulose 5-phosphate <=> L-Ribulose. ATP + L-Ribulose <=> ADP + L-Ribulose 5-phosphate (R02439, EC 2.7.1.16). Catalysed by L-ribulokinase: AB284_21435.
Formaldehyde <=> Formate. Formaldehyde + NAD+ + H2O <=> Formate + NADH + H+ (R00604, EC 1.2.1.46). Catalysed by glutathione-independent formaldehyde dehydrogenase: AB284_06470.
S-(Hydroxymethyl)glutathione <=> S-Formylglutathione. S-(Hydroxymethyl)glutathione + NAD+ <=> S-Formylglutathione + NADH + H+ (R06983, EC 1.1.1.284). Catalysed by S-(hydroxymethyl)glutathione dehydrogenase / alcohol dehydrogenase: AB284_06630, AB284_14485.
S-Formylglutathione <=> Formate. S-Formylglutathione + H2O <=> Formate + Glutathione (R00527, EC 3.1.2.12). Catalysed by S-formylglutathione hydrolase: AB284_06620, AB284_10480.
Molybdoenzyme molybdenum cofactor <=> Guanylyl molybdenum cofactor. Molybdoenzyme molybdenum cofactor + GTP <=> Guanylyl molybdenum cofactor + Diphosphate (R11581, EC 2.7.7.77). Catalysed by molybdenum cofactor guanylyltransferase: mobA (AB284_04400).
Ureidoacrylate <=> Aminoacrylate. Ureidoacrylate + H2O <=> Aminoacrylate + Carbamate (R09980, EC 3.5.1.110). Catalysed by ureidoacrylate peracid hydrolase: AB284_17100.
Dopamine <=> 3,4-Dihydroxyphenylacetaldehyde. Dopamine + H2O + Oxygen <=> 3,4-Dihydroxyphenylacetaldehyde + Ammonia + Hydrogen peroxide (R04300, EC 1.4.3.21). Catalysed by primary-amine oxidase: tynA.
5-Oxoproline <=> L-Glutamate. ATP + 5-Oxoproline + 2 H2O <=> ADP + Orthophosphate + L-Glutamate (R00251, EC 3.5.2.9). Catalysed by 5-oxoprolinase (ATP-hydrolysing) subunit A: AB284_18640; 5-oxoprolinase (ATP-hydrolysing) subunit B: AB284_18650; 5-oxoprolinase (ATP-hydrolysing) subunit C: AB284_18645.
Propanoate <=> Propanoyl-CoA. ATP + Propanoate + CoA <=> AMP + Diphosphate + Propanoyl-CoA (R00925, EC 6.2.1.1). Catalysed by acetyl-CoA synthetase: AB284_23435.
Propanoate <=> Propanoyl phosphate. ATP + Propanoate <=> ADP + Propanoyl phosphate (R01353, EC 2.7.2.1, 2.7.2.15). Catalysed by acetate kinase: AB284_10025; propionate kinase: AB284_05705.
D-Galactosamine 6-phosphate <=> D-Tagatose 6-phosphate. D-Galactosamine 6-phosphate + H2O <=> D-Tagatose 6-phosphate + Ammonia (R08365, EC 3.5.99.-). Catalysed by D-galactosamine 6-phosphate deaminase/isomerase: AB284_05630.
D-Tagatose 6-phosphate <=> D-Tagatose 1,6-bisphosphate. D-Tagatose 6-phosphate + ATP <=> D-Tagatose 1,6-bisphosphate + ADP (R03236, EC 2.7.1.11). Catalysed by 6-phosphofructokinase 1: AB284_04740; 6-phosphofructokinase 2: AB284_15900.
D-Tagatose 1,6-bisphosphate <=> D-Glyceraldehyde 3-phosphate. D-Tagatose 1,6-bisphosphate <=> Glycerone phosphate + D-Glyceraldehyde 3-phosphate (R01069, EC 4.1.2.40). Catalysed by tagatose 1,6-diphosphate aldolase GatY/KbaY: kbaY (AB284_05625); D-tagatose-1,6-bisphosphate aldolase subunit GatZ/KbaZ: AB284_05660.
D-Tagatose 6-phosphate <=> D-Tagatose 1,6-bisphosphate. CTP + D-Tagatose 6-phosphate <=> CDP + D-Tagatose 1,6-bisphosphate (R03237, EC 2.7.1.11). Catalysed by 6-phosphofructokinase 1: AB284_04740; 6-phosphofructokinase 2: AB284_15900.
D-Tagatose 6-phosphate <=> D-Tagatose 1,6-bisphosphate. UTP + D-Tagatose 6-phosphate <=> UDP + D-Tagatose 1,6-bisphosphate (R03238, EC 2.7.1.11). Catalysed by 6-phosphofructokinase 1: AB284_04740; 6-phosphofructokinase 2: AB284_15900.
D-Tagatose 6-phosphate <=> D-Tagatose 1,6-bisphosphate. ITP + D-Tagatose 6-phosphate <=> IDP + D-Tagatose 1,6-bisphosphate (R03239, EC 2.7.1.11). Catalysed by 6-phosphofructokinase 1: AB284_04740; 6-phosphofructokinase 2: AB284_15900.
myo-Inositol 4-phosphate <=> myo-Inositol. myo-Inositol 4-phosphate + H2O <=> myo-Inositol + Orthophosphate (R01186, EC 3.1.3.25). Catalysed by myo-inositol-1(or 4)-monophosphatase: AB284_09095.
Glycerone <=> Glycerol. Glycerol + NAD+ <=> Glycerone + NADH + H+ (R01034, EC 1.1.1.6). Catalysed by glycerol dehydrogenase: gldA (AB284_04870).
4-Aminobutyraldehyde <=> 4-Aminobutanoate. 4-Aminobutyraldehyde + NAD+ + H2O <=> 4-Aminobutanoate + NADH + H+ (R02549, EC 1.2.1.19). Catalysed by aminobutyraldehyde dehydrogenase: AB284_13505.
N-Methylputrescine <=> 1-Methylpyrrolinium. N-Methylputrescine + Oxygen + H+ <=> 1-Methylpyrrolinium + Hydrogen peroxide + Ammonia (R04027, EC 1.4.3.21). Catalysed by primary-amine oxidase: tynA.
Putrescine <=> N-Acetylputrescine. Acetyl-CoA + Putrescine <=> CoA + N-Acetylputrescine (R01154, EC 2.3.1.57). Catalysed by diamine N-acetyltransferase: AB284_14940.
Putrescine <=> 4-Aminobutyraldehyde. Putrescine + 2-Oxoglutarate <=> 4-Aminobutyraldehyde + L-Glutamate (R01155, EC 2.6.1.82). Catalysed by putrescine aminotransferase: AB284_05920.
3,4-Dihydroxymandelaldehyde <=> 3,4-Dihydroxyphenylethyleneglycol. 3,4-Dihydroxyphenylethyleneglycol + NAD+ <=> 3,4-Dihydroxymandelaldehyde + NADH + H+ (R04880, EC 1.1.1.1). Catalysed by S-(hydroxymethyl)glutathione dehydrogenase / alcohol dehydrogenase: AB284_06630, AB284_14485; acetaldehyde dehydrogenase / alcohol dehydrogenase: AB284_12895; alcohol dehydrogenase, propanol-preferring: adhP; alcohol dehydrogenase: AB284_04650.
Creatinine <=> N-Methylhydantoin. Creatinine + H2O <=> N-Methylhydantoin + Ammonia (R02922, EC 3.5.4.21). Catalysed by cytosine/creatinine deaminase: AB284_05215.
L-Glutamate 5-semialdehyde <=> L-Glutamate. L-Glutamate 5-semialdehyde + NAD+ + H2O <=> L-Glutamate + NADH + H+ (R00245, EC 1.2.1.88). Catalysed by RHH-type transcriptional regulator, proline utilization regulon repressor / proline dehydrogenase / delta 1-pyrroline-5-carboxylate dehydrogenase: putA.
3'-Phosphoadenylyl sulfate <=> Adenylyl sulfate. 3'-Phosphoadenylyl sulfate + H2O <=> Adenylyl sulfate + Orthophosphate (R00508, EC 3.1.3.7). Catalysed by 3'(2'), 5'-bisphosphate nucleotidase: AB284_22780.
D-Galactose <=> D-Tagatose (R13545, EC 5.3.1.4). Catalysed by L-arabinose isomerase: AB284_21440.
Lactose <=> alpha-D-Glucose + D-Galactose. Lactose + H2O <=> alpha-D-Glucose + D-Galactose (R01678, EC 3.2.1.23). Catalysed by beta-galactosidase: lacZ (AB284_06495), lacZ (AB284_19850); evolved beta-galactosidase subunit alpha: ebgA (AB284_09520); evolved beta-galactosidase subunit beta: ebgC (AB284_09515).
Raffinose <=> Sucrose. Raffinose + H2O <=> D-Galactose + Sucrose (R01103, EC 3.2.1.22). Catalysed by alpha-galactosidase: AB284_04635.
Raffinose <=> Melibiose. Raffinose + H2O <=> Melibiose + D-Fructose (R02410, EC 3.2.1.26). Catalysed by beta-fructofuranosidase: AB284_13900.
Melibiose <=> D-Glucose. Melibiose + H2O <=> D-Galactose + D-Glucose (R01101, EC 3.2.1.22). Catalysed by alpha-galactosidase: AB284_04635.
Stachyose <=> D-Gal alpha 1->6D-Gal alpha 1->6D-Glucose. Stachyose + H2O <=> D-Gal alpha 1->6D-Gal alpha 1->6D-Glucose + D-Fructose (R03635, EC 3.2.1.26). Catalysed by beta-fructofuranosidase: AB284_13900.
D-Gal alpha 1->6D-Gal alpha 1->6D-Glucose <=> D-Galactose. D-Gal alpha 1->6D-Gal alpha 1->6D-Glucose + H2O <=> D-Galactose + Melibiose (R05549, EC 3.2.1.22). Catalysed by alpha-galactosidase: AB284_04635.
Raffinose <=> Stachyose. Stachyose + H2O <=> Raffinose + D-Galactose (R03634, EC 3.2.1.22). Catalysed by alpha-galactosidase: AB284_04635.
sn-Glycerol 3-phosphate <=> Glycerone phosphate. sn-Glycerol 3-phosphate + NAD+ <=> Glycerone phosphate + NADH + H+ (R00842, EC 1.1.1.94). Catalysed by glycerol-3-phosphate dehydrogenase (NAD(P)+): AB284_01315.
sn-Glycerol 3-phosphate <=> Glycerone phosphate. sn-Glycerol 3-phosphate + NADP+ <=> Glycerone phosphate + NADPH + H+ (R00844, EC 1.1.1.94). Catalysed by glycerol-3-phosphate dehydrogenase (NAD(P)+): AB284_01315.
sn-Glycerol 3-phosphate <=> Glycerol. ATP + Glycerol <=> ADP + sn-Glycerol 3-phosphate (R00847, EC 2.7.1.30). Catalysed by glycerol kinase: glpK (AB284_04785).
sn-Glycerol 3-phosphate <=> Glycerone phosphate. sn-Glycerol 3-phosphate + FAD <=> Glycerone phosphate + FADH2 (R00848, EC 1.1.5.3). Catalysed by glycerol-3-phosphate dehydrogenase: glpD (AB284_03745), AB284_10225; glycerol-3-phosphate dehydrogenase subunit B: AB284_10220; glycerol-3-phosphate dehydrogenase subunit C: glpC (AB284_10215).
sn-Glycerol 3-phosphate <=> 1-Acyl-sn-glycerol 3-phosphate. Acyl phosphate + sn-Glycerol 3-phosphate <=> 1-Acyl-sn-glycerol 3-phosphate + Orthophosphate (R12241, EC 2.3.1.275). Catalysed by acyl phosphate:glycerol-3-phosphate acyltransferase: AB284_06210.
1,2-Diacyl-sn-glycerol <=> Phosphatidate. ATP + 1,2-Diacyl-sn-glycerol <=> ADP + Phosphatidate (R02240, EC 2.7.1.107). Catalysed by diacylglycerol kinase (ATP): AB284_23870.
N-Acetyl-D-glucosamine 6-phosphate <=> D-Glucosamine 6-phosphate. N-Acetyl-D-glucosamine 6-phosphate + H2O <=> D-Glucosamine 6-phosphate + Acetate (R02059, EC 3.5.1.25). Catalysed by N-acetylglucosamine-6-phosphate deacetylase: nagA (AB284_18765).
N-Acetyl-D-glucosamine 6-phosphate <=> N-Acetyl-D-mannosamine 6-phosphate (R02087, EC 5.1.3.9). Catalysed by N-acylglucosamine-6-phosphate 2-epimerase: AB284_07870.
N-Acetyl-D-glucosamine 6-phosphate <=> N-Acetylmuramic acid 6-phosphate. (R)-Lactate + N-Acetyl-D-glucosamine 6-phosphate <=> N-Acetylmuramic acid 6-phosphate + H2O (R08555, EC 4.2.1.126). Catalysed by N-acetylmuramic acid 6-phosphate etherase: murQ (AB284_09005), AB284_11305.
3-(Methylthio)propanoate <=> 1,2-Dihydroxy-5-(methylthio)pent-1-en-3-one. 1,2-Dihydroxy-5-(methylthio)pent-1-en-3-one + Oxygen <=> 3-(Methylthio)propanoate + Formate + CO (R07363, EC 1.13.11.53). Catalysed by 1,2-dihydroxy-3-keto-5-methylthiopentene dioxygenase: AB284_19105.
Lactosylceramide <=> Globotriaosylceramide. H2O + Globotriaosylceramide <=> D-Galactose + Lactosylceramide (R05961, EC 3.2.1.22). Catalysed by alpha-galactosidase: AB284_04635.
Globotriaosylceramide <=> Globoside. H2O + Globoside <=> N-Acetyl-D-galactosamine + Globotriaosylceramide (R05963, EC 3.2.1.52). Catalysed by hexosaminidase: AB284_22550.
GM3 <=> GM2. GM2 + H2O <=> GM3 + N-Acetyl-D-galactosamine (R06004, EC 3.2.1.52). Catalysed by hexosaminidase: AB284_22550.
4-(4-Deoxy-alpha-D-gluc-4-enuronosyl)-D-galacturonate <=> 5-Dehydro-4-deoxy-D-glucuronate. 4-(4-Deoxy-alpha-D-gluc-4-enuronosyl)-D-galacturonate <=> 2 5-Dehydro-4-deoxy-D-glucuronate (R04382, EC 4.2.2.6). Catalysed by oligogalacturonide lyase: AB284_07515.
5-Dehydro-4-deoxy-D-glucuronate <=> (4S)-4,6-Dihydroxy-2,5-dioxohexanoate (R04383, EC 5.3.1.17). Catalysed by 4-deoxy-L-threo-5-hexosulose-uronate ketol-isomerase: AB284_07520.
Digalacturonate <=> 4-Deoxy-L-threo-hex-4-enopyranuronate. Digalacturonate <=> 4-Deoxy-L-threo-hex-4-enopyranuronate + D-Galacturonate (R13198, EC 4.2.2.6). Catalysed by oligogalacturonide lyase: AB284_07515.
4-Deoxy-L-threo-hex-4-enopyranuronate <=> 5-Dehydro-4-deoxy-D-glucuronate (R13196, EC 4.2.99.25). Catalysed by unsaturated pyranuronate lyase: AB284_07560.
CDP-diacylglycerol <=> Phosphatidylglycerophosphate. CDP-diacylglycerol + sn-Glycerol 3-phosphate <=> CMP + Phosphatidylglycerophosphate (R01801, EC 2.7.8.5). Catalysed by CDP-diacylglycerol---glycerol-3-phosphate 3-phosphatidyltransferase: AB284_11525.
Phosphatidylglycerophosphate <=> Phosphatidylglycerol. Phosphatidylglycerophosphate + H2O <=> Phosphatidylglycerol + Orthophosphate (R02029, EC 3.1.3.27). Catalysed by phosphatidylglycerophosphatase B: AB284_13180.
Cardiolipin <=> Phosphatidylglycerol. 2 Phosphatidylglycerol <=> Cardiolipin + Glycerol (R07390, EC 2.7.8.-). Catalysed by cardiolipin synthase A/B: cls (AB284_12945), AB284_18290.
D-Glucose 6-phosphate <=> D-Glucose. ATP + D-Glucose <=> ADP + D-Glucose 6-phosphate (R00299, EC 2.7.1.2). Catalysed by glucokinase: glk.
D-Glucose 6-phosphate <=> D-Fructose 6-phosphate (R00771, EC 5.3.1.9). Catalysed by glucose-6-phosphate isomerase: pgi; glucose-6-phosphate isomerase, archaeal: AB284_21570, AB284_21575.
Lactosylceramide <=> Glucosylceramide. Lactosylceramide + H2O <=> Glucosylceramide + D-Galactose (R03355, EC 3.2.1.23). Catalysed by beta-galactosidase: lacZ.
Lactosylceramide sulfate <=> Gangliotriaosylceramide-II3 sulfate. Gangliotriaosylceramide-II3 sulfate + H2O <=> Lactosylceramide sulfate + N-Acetyl-D-galactosamine (R12963, EC 3.2.1.52). Catalysed by hexosaminidase: AB284_22550.
Glutathione <=> Cys-Gly. Glutathione + H2O <=> Cys-Gly + L-Glutamate (R00494, EC 3.4.19.13). Catalysed by gamma-glutamyltranspeptidase / glutathione hydrolase: ggt (AB284_03670), AB284_20615.
Cys-Gly <=> Glycine + L-Cysteine. Cys-Gly + H2O <=> L-Cysteine + Glycine (R00899, EC 3.4.11.1, 3.4.11.2, 3.4.13.-). Catalysed by leucyl aminopeptidase: AB284_09380; aminopeptidase N: pepN (AB284_17375); dipeptidase D: AB284_20545.
Glutathione <=> (5-L-Glutamyl)-L-amino acid. Glutathione + L-Amino acid <=> Cys-Gly + (5-L-Glutamyl)-L-amino acid (R01262, EC 2.3.2.2). Catalysed by gamma-glutamyltranspeptidase / glutathione hydrolase: ggt, AB284_20615.
Glutathione <=> R-S-Glutathione. RX + Glutathione <=> Halide + R-S-Glutathione (R03522, EC 2.5.1.18). Catalysed by glutathione S-transferase: AB284_09975, AB284_15380, AB284_17950, AB284_23475.
R-S-Glutathione <=> R-S-Cysteinylglycine. R-S-Glutathione + H2O <=> R-S-Cysteinylglycine + L-Glutamate (R03916, EC 2.3.2.2). Catalysed by gamma-glutamyltranspeptidase / glutathione hydrolase: ggt, AB284_20615.
R-S-Cysteinylglycine <=> S-Substituted L-cysteine. R-S-Cysteinylglycine + H2O <=> S-Substituted L-cysteine + Glycine (R04951, EC 3.4.11.1, 3.4.11.2, 3.4.13.-). Catalysed by leucyl aminopeptidase: AB284_09380; aminopeptidase N: pepN; dipeptidase D: AB284_20545.
Glutathione disulfide <=> Glutathione. 2 Glutathione + NADP+ <=> Glutathione disulfide + NADPH + H+ (R00115, EC 1.8.1.7). Catalysed by glutathione reductase (NADPH): AB284_03205.
Glutathione <=> 5-Oxoproline + Cys-Gly. Glutathione <=> Cys-Gly + 5-Oxoproline (R11861, EC 4.3.2.7). Catalysed by glutathione-specific gamma-glutamylcyclotransferase: AB284_12760.
Glutathione disulfide <=> Glutathione. Hydrogen peroxide + 2 Glutathione <=> Glutathione disulfide + 2 H2O (R00274, EC 1.11.1.9). Catalysed by glutathione peroxidase: btuE (AB284_15845).
L-Fucose <=> L-Fuculose (R03163, EC 5.3.1.25, 5.3.1.3). Catalysed by L-fucose/D-arabinose isomerase: fucI (AB284_20035).
L-Fuculose <=> L-Fuculose 1-phosphate. ATP + L-Fuculose <=> ADP + L-Fuculose 1-phosphate (R03241, EC 2.7.1.51). Catalysed by L-fuculokinase: AB284_20030.
L-Fuculose 1-phosphate <=> Glycerone phosphate. L-Fuculose 1-phosphate <=> Glycerone phosphate + (S)-Lactaldehyde (R02262, EC 4.1.2.17). Catalysed by L-fuculose-phosphate aldolase: AB284_20065.
Pyridoxal <=> Pyridoxal phosphate. Pyridoxal phosphate + H2O <=> Pyridoxal + Orthophosphate (R00173, EC 3.1.3.74). Catalysed by pyridoxal phosphatase: AB284_18410; sugar-phosphatase / pyridoxal phosphatase: AB284_01100.
4-Hydroxy-2-oxoglutarate <=> Glyoxylate. 4-Hydroxy-2-oxoglutarate <=> Pyruvate + Glyoxylate (R00470, EC 4.1.3.42). Catalysed by 2-dehydro-3-deoxyphosphogluconate aldolase / (4S)-4-hydroxy-2-oxoglutarate aldolase: AB284_12190.
L-Asparagine <=> L-Aspartate. ATP + L-Aspartate + Ammonia <=> AMP + Diphosphate + L-Asparagine (R00483, EC 6.3.1.1). Catalysed by aspartate--ammonia ligase: AB284_02650.
L-Asparagine <=> L-Aspartate. L-Asparagine + H2O <=> L-Aspartate + Ammonia (R00485, EC 3.5.1.1). Catalysed by L-asparaginase: ansA (AB284_16105); L-asparaginase / beta-aspartyl-peptidase: AB284_17990.
L-Asparagine <=> L-Aspartate. ATP + L-Aspartate + L-Glutamine + H2O <=> AMP + Diphosphate + L-Asparagine + L-Glutamate (R00578, EC 6.3.5.4). Catalysed by asparagine synthase (glutamine-hydrolysing): asnB (AB284_18780).
ITP <=> IDP. ITP + H2O <=> IDP + Orthophosphate (R00719, EC 3.6.1.73). Catalysed by inosine/xanthosine triphosphatase: yjjX (AB284_21710).
ITP <=> IMP. ITP + H2O <=> IMP + Diphosphate (R00720, EC 3.6.1.66). Catalysed by XTP/dITP diphosphohydrolase: AB284_07005; nucleoside triphosphate diphosphatase: mazG.
ITP <=> IDP. ATP + IDP <=> ADP + ITP (R00722, EC 2.7.4.6). Catalysed by nucleoside-diphosphate kinase: AB284_09205.
Ethanol <=> Acetaldehyde. Ethanol + NADP+ <=> Acetaldehyde + NADPH + H+ (R00746, EC 1.1.1.2). Catalysed by alcohol/geraniol dehydrogenase (NADP+): AB284_05250.
Ethanol <=> Acetaldehyde. Ethanol + NAD+ <=> Acetaldehyde + NADH + H+ (R00754, EC 1.1.1.1). Catalysed by S-(hydroxymethyl)glutathione dehydrogenase / alcohol dehydrogenase: AB284_06630, AB284_14485; acetaldehyde dehydrogenase / alcohol dehydrogenase: AB284_12895; alcohol dehydrogenase, propanol-preferring: adhP; alcohol dehydrogenase: AB284_04650.
Maltose 6'-phosphate <=> D-Glucose 6-phosphate. H2O + Maltose 6'-phosphate <=> D-Glucose + D-Glucose 6-phosphate (R00838, EC 3.2.1.122). Catalysed by maltose-6'-phosphate glucosidase: AB284_02380, AB284_09165.
Mannitol <=> D-Fructose. Mannitol + NAD+ <=> D-Fructose + NADH + H+ (R00868, EC 1.1.1.11). Catalysed by D-arabinitol 4-dehydrogenase: AB284_10740.
D-Ribose <=> D-Ribose 5-phosphate. ATP + D-Ribose <=> ADP + D-Ribose 5-phosphate (R01051, EC 2.7.1.15). Catalysed by ribokinase: AB284_02690.
ADP-ribose <=> D-Ribose 5-phosphate. ADP-ribose + H2O <=> AMP + D-Ribose 5-phosphate (R01054, EC 3.6.1.13, 3.6.1.-). Catalysed by ADP-ribose diphosphatase: nudF (AB284_06305); ADP compounds hydrolase: nudE (AB284_03870).
Butanal <=> Butanoyl-CoA. Butanal + CoA + NAD+ <=> Butanoyl-CoA + NADH + H+ (R01172, EC 1.2.1.10). Catalysed by acetaldehyde dehydrogenase / alcohol dehydrogenase: AB284_12895.
2-Oxosuccinamate <=> Oxaloacetate. 2-Oxosuccinamate + H2O <=> Oxaloacetate + Ammonia (R00348, EC 3.5.1.3). Catalysed by omega-amidase: AB284_20610.
Acyl-[acyl-carrier protein] <=> trans-2,3-Dehydroacyl-[acyl-carrier protein]. Acyl-[acyl-carrier protein] + NADP+ <=> trans-2,3-Dehydroacyl-[acyl-carrier protein] + NADPH + H+ (R01404, EC 1.3.1.10). Catalysed by enoyl-[acyl-carrier protein] reductase I: AB284_13240.
5-Methylcytosine <=> Thymine. 5-Methylcytosine + H2O <=> Thymine + Ammonia (R01411, EC 3.5.4.1). Catalysed by cytosine/creatinine deaminase: AB284_05215.
1,4-beta-D-Xylan <=> D-Xylose. D-Xylose + 1,4-beta-D-Xylan <=> 1,4-beta-D-Xylan + H2O (R01433, EC 3.2.1.37). Catalysed by xylan 1,4-beta-xylosidase: AB284_22480.
D-Xylonate <=> 2-Dehydro-3-deoxy-D-xylonate. D-Xylonate <=> 2-Dehydro-3-deoxy-D-xylonate + H2O (R02429, EC 4.2.1.82). Catalysed by xylonate dehydratase: AB284_22490.
2-Dehydro-3-deoxy-D-xylonate <=> Pyruvate. 2-Dehydro-3-deoxy-D-xylonate <=> Pyruvate + Glycolaldehyde (R01782, EC 4.1.2.28). Catalysed by 2-dehydro-3-deoxy-D-pentonate aldolase: AB284_22495.
D-Xylose <=> D-Xylulose (R01432, EC 5.3.1.5). Catalysed by xylose isomerase: AB284_02985.
Cob(I)alamin <=> Cobamide coenzyme. ATP + Cob(I)alamin <=> Triphosphate + Cobamide coenzyme (R01492, EC 2.5.1.17). Catalysed by cob(I)alamin adenosyltransferase: AB284_13125.
Deoxycytidine <=> dCMP. dCMP + H2O <=> Deoxycytidine + Orthophosphate (R01664, EC 3.1.3.5, 3.1.3.89, 3.1.3.-). Catalysed by 5'-nucleotidase: AB284_18775; 5'/3'-nucleotidase: surE; 5'-nucleotidase: AB284_23795; 5'-deoxynucleotidase: AB284_10050; pyrimidine 5'-nucleotidase: AB284_21820; 5'-nucleotidase / UDP-sugar diphosphatase: ushA.
Pyridoxal <=> Pyridoxine. Pyridoxine + NADP+ <=> Pyridoxal + NADPH + H+ (R01708, EC 1.1.1.65). Catalysed by pyridoxine 4-dehydrogenase: AB284_15165.
Pyridoxal <=> Pyridoxamine. Pyridoxamine + H2O + Oxygen <=> Pyridoxal + Ammonia + Hydrogen peroxide (R01710, EC 1.4.3.5). Catalysed by pyridoxamine 5'-phosphate oxidase: AB284_15395.
Pyridoxal <=> Pyridoxine. Pyridoxine + Oxygen <=> Pyridoxal + Hydrogen peroxide (R01711, EC 1.4.3.5). Catalysed by pyridoxamine 5'-phosphate oxidase: AB284_15395.
(R)-S-Lactoylglutathione <=> (R)-Lactate. (R)-S-Lactoylglutathione + H2O <=> Glutathione + (R)-Lactate (R01736, EC 3.1.2.6). Catalysed by hydroxyacylglutathione hydrolase: AB284_17400, AB284_20670.
2-Keto-D-gluconic acid <=> D-Gluconic acid. D-Gluconic acid + NADP+ <=> 2-Keto-D-gluconic acid + NADPH + H+ (R01739, EC 1.1.1.215). Catalysed by glyoxylate/hydroxypyruvate/2-ketogluconate reductase: AB284_00990.
O-Acetyl-L-homoserine <=> L-Homoserine. Acetyl-CoA + L-Homoserine <=> CoA + O-Acetyl-L-homoserine (R01776, EC 2.3.1.31). Catalysed by homoserine O-succinyltransferase/O-acetyltransferase: AB284_24020.
Quinate <=> 3-Dehydroquinate. Quinate + PQQ <=> PQQH2 + 3-Dehydroquinate (R01873, EC 1.1.5.8). Catalysed by quinate dehydrogenase (quinone): AB284_15150.
Glutathionylspermidine <=> Spermidine + Glutathione. ATP + Glutathione + Spermidine <=> ADP + Orthophosphate + Glutathionylspermidine (R01917, EC 6.3.1.8). Catalysed by glutathionylspermidine amidase/synthetase: AB284_06740.
Glutathionylspermidine <=> Spermidine + Glutathione. Glutathionylspermidine + H2O <=> Glutathione + Spermidine (R01918, EC 3.5.1.78). Catalysed by glutathionylspermidine amidase/synthetase: AB284_06740.
O-Acetyl-L-homoserine <=> L-Homocysteine. O-Acetyl-L-homoserine + Thiosulfate + Thioredoxin + H+ <=> L-Homocysteine + Sulfite + Thioredoxin disulfide + Acetate (R02026). Catalysed by cystathionine gamma-synthase: AB284_04850.
Mannitol <=> D-Mannitol 1-phosphate. D-Mannitol 1-phosphate + H2O <=> Mannitol + Orthophosphate (R02167, EC 3.1.3.22). Catalysed by mannitol-1-/sugar-/sorbitol-6-phosphatase: AB284_10040; mannitol-1-/sugar-/sorbitol-6-/2-deoxyglucose-6-phosphatase: AB284_10755, AB284_15920.
D-Mannitol 1-phosphate <=> D-Fructose 6-phosphate. D-Mannitol 1-phosphate + NAD+ <=> D-Fructose 6-phosphate + NADH + H+ (R00758, EC 1.1.1.17). Catalysed by mannitol-1-phosphate 5-dehydrogenase: AB284_02850.
(S)-Lactaldehyde <=> (S)-Lactate. (S)-Lactaldehyde + NAD+ + H2O <=> (S)-Lactate + NADH + H+ (R01446, EC 1.2.1.22). Catalysed by lactaldehyde dehydrogenase / glycolaldehyde dehydrogenase: AB284_14570.
(S)-Lactaldehyde <=> Methylglyoxal. (S)-Lactaldehyde + NAD+ <=> Methylglyoxal + NADH + H+ (R10715, EC 1.1.1.6). Catalysed by glycerol dehydrogenase: gldA.
Nicotinamide-beta-riboside <=> Nicotinamide. Nicotinamide-beta-riboside + Orthophosphate <=> Nicotinamide + alpha-D-Ribose 1-phosphate (R02294, EC 2.4.2.1). Catalysed by purine-nucleoside phosphorylase: deoD.
